2-carboxy-1,4-naphthoquinol biosynthesis in an organism or community that the file does not name
Subsystem of output_orthofinder_from_HS (PaulineGHG/aucomana), a genome-scale metabolic model of an organism or community that the file does not name. It holds 5 reactions and 6 genes.

- chorismate <=> isochorismate in the cytosol. isochorismate synthase, entC, encoded by (ECIAI1_2343) or (ECIAI1_0577).
- 2-succinyl-5-enolpyruvoyl-6-hydroxy-3-cyclohexene-1-carboxylate => (1R,6R)-6-hydroxy-2-succinylcyclohexa-2,4-diene-1-carboxylate + pyruvate in the cytosol. 2-succinyl-6-hydroxy-2, 4-cyclohexadiene-1-carboxylic acid synthase/2-oxoglutarate decarboxylase, encoded by ECIAI1_2342.
- (1R,6R)-6-hydroxy-2-succinylcyclohexa-2,4-diene-1-carboxylate => 2-succinylbenzoate + H2O in the cytosol. o-succinylbenzoic acid (OSB) synthetase, encoded by ECIAI1_2339.
- 2-succinylbenzoate + coenzyme A + ATP => 4-(2'-carboxyphenyl)-4-oxobutyryl-CoA + AMP + diphosphate in the cytosol. o-succinylbenzoate-CoA ligase, encoded by ECIAI1_2338.
- H+ + 4-(2'-carboxyphenyl)-4-oxobutyryl-CoA => 1,4-dihydroxy-2-naphthoyl-CoA + H2O in the cytosol. naphthoate synthase, encoded by ECIAI1_2340.

Genes: ECIAI1_2343, ECIAI1_0577, ECIAI1_2340, ECIAI1_2338, ECIAI1_2339, ECIAI1_2342